Sulfur metabolism in Prochlorococcus marinus (strain NATL1A)
Subsystem of Path2Models BMID000000141506, a genome-scale metabolic model of Prochlorococcus marinus (strain NATL1A). It holds 13 reactions and 11 genes.
The model assigns no subsystems; reactions are grouped by the KEGG pathway of their KEGG reaction, so a group may be only a fragment of its pathway. Arrows are two-way because the pipeline did not curate directions.

1. O3-acetyl-L-serine:hydrogen-sulfide 2-amino-2-carboxyethyltransferase, EC 2.5.1.47, 2.5.1.49, 2.5.1.65, 4.2.99.8
   acetate + L-cysteine zwitterion <-> O-acetyl-L-serine zwitterion + hydrogen sulfide  (intracellular)
   Genes: NATL1_01951 or NATL1_04581

2. acetyl-CoA:L-serine O-acetyltransferase, EC 2.3.1.30
   CoA + O-acetyl-L-serine zwitterion <-> acetyl-CoA(4-) + L-serine  (intracellular)
   Genes: NATL1_20921

3. O4-succinyl-L-homoserine:hydrogen sulfide S-(3-amino-3-carboxypropyl)transferase, EC 2.5.1.-, 2.5.1.48, 4.2.99.9
   O-succinyl-L-homoserinate(1-) + hydrogen sulfide <-> homocysteine zwitterion + succinate(2-)  (intracellular)
   Genes: NATL1_04591 or NATL1_04601

4. Hydrogen-sulfide:ferredoxin oxidoreductase, EC 1.8.7.1
   8 H(+) + 3 reduced ferredoxin + HSO(3)(-) <-> 3 oxidized ferredoxin + 3 H2O + hydrogen sulfide  (intracellular)
   Genes: NATL1_07941

5. hydrogen-sulfide:NADP+ oxidoreductase, EC 1.8.1.2, 1.8.2.2
   3 H2O + 3 NADP(+) + hydrogen sulfide <-> 3 H(+) + 3 NADPH + HSO(3)(-)  (intracellular)
   Genes: NATL1_07941

6. adenosine 3',5'-bisphosphate,sulfite:oxidized-thioredoxin oxidoreductase (3'-phosphoadenosine-5'-phosphosulfate -forming), EC 1.8.4.8
   H(+) + thioredoxin disulfide + adenosine 3',5'-bisphosphate + HSO(3)(-) <-> thioredoxin + 3'-phosphoadenosine-5'-phosphosulfate  (intracellular)
   Genes: NATL1_01461

7. ATP:adenylylsulfate 3'-phosphotransferase, EC 2.7.1.25
   H(+) + 3'-phosphoadenosine-5'-phosphosulfate + ADP <-> adenosine 5'-phosphosulfate + ATP  (intracellular)
   Genes: NATL1_02401 or NATL1_16661

8. ATP:sulfate adenylyltransferase, EC 2.7.7.4
   H(+) + ATP + sulfate <-> diphosphate(3-) + adenosine 5'-phosphosulfate  (intracellular)
   Genes: NATL1_03071

9. 3'-Phospho-5'-adenylyl sulfate 3'-phosphohydrolase, EC 3.1.3.7
   H2O + 3'-phosphoadenosine-5'-phosphosulfate <-> adenosine 5'-phosphosulfate + phosphate  (intracellular)
   Genes: NATL1_16661 or NATL1_02401

10. ADP:sulfate adenylyltransferase, EC 2.7.7.5
   H(+) + sulfate + ADP <-> adenosine 5'-phosphosulfate + phosphate  (intracellular)
   Genes: NATL1_03071

11. Adenylylsulfate sulfohydrolase, EC 3.6.2.1
   H2O + adenosine 5'-phosphosulfate <-> 2 H(+) + AMP + sulfate  (intracellular)
   Genes: NATL1_03071

12. hydrogen-sulfide:acceptor oxidoreductase, EC 1.8.99.1
   3 H2O + hydrogen sulfide + an oxidized electron acceptor <-> 6 H(+) + AH2 + HSO(3)(-)  (intracellular)
   Genes: NATL1_07941

13. Succinyl-CoA:L-homoserine O-succinyltransferase, EC 2.3.1.46
   CoA + O-succinyl-L-homoserinate(1-) <-> L-homoserine zwitterion + succinyl-CoA(5-)  (intracellular)
   Genes: NATL1_07081

Genes: NATL1_03071, NATL1_02401, NATL1_16661, NATL1_04591, NATL1_04601, NATL1_01951, NATL1_04581, NATL1_20921, NATL1_07081, NATL1_07941, NATL1_01461